One subsystem of Path2Models BMID000000141611, a genome-scale metabolic model of Xanthomonas oryzae pv. oryzae (strain KACC10331 / KXO85): 26 reactions and 23 genes.
The model assigns no subsystems; reactions are grouped by the KEGG pathway of their KEGG reaction, so a group may be only a fragment of its pathway. Arrows are two-way because the pipeline did not curate directions.

1. UDP-glucuronate 4-epimerase, EC 5.1.3.6
   UDP-alpha-D-galacturonate <=> UDP-alpha-D-glucuronate(3-)  (intracellular)
   Genes: XOO0502

2. UDP-glucose:NAD+ 6-oxidoreductase, EC 1.1.1.22
   H2O + UDP-D-glucose(2-) + 2 NAD(+) <=> 3 H(+) + 2 NADH(2-) + UDP-alpha-D-glucuronate(3-)  (intracellular)
   Genes: XOO2066

3. UDP-N-acetylmuramate:NADP+ oxidoreductase, EC 1.1.1.158
   H(+) + NADH(2-) + UDP-N-acetyl-3-O-(1-carboxylatovinyl)-alpha-D-glucosamine <=> UDP-N-acetyl-alpha-D-muramate + NAD(+)  (intracellular)
   Genes: XOO2236

4. R06894, EC 1.1.1.-
   H2O + 2 NAD(+) + UDP-N-acetyl-alpha-D-galactosamine <=> 2 H(+) + H(+) + 2 NADH(2-) + UDP-N-2-acetamido-2-deoxy-alpha-D-glucuronate  (intracellular)
   Genes: XOO3082

5. UDP-N-acetylmuramate:NADP+ oxidoreductase, EC 1.1.1.158
   H(+) + UDP-N-acetyl-3-O-(1-carboxylatovinyl)-alpha-D-glucosamine + NADPH <=> NADP(+) + UDP-N-acetyl-alpha-D-muramate  (intracellular)
   Genes: XOO2236

6. N-Acetyl-D-glucosamine-6-phosphate amidohydrolase, EC 3.5.1.25
   H2O + N-acetyl-D-glucosamine 6-phosphate <=> acetate + 2-ammonio-2-deoxy-D-glucopyranose 6-phosphate(1-)  (intracellular)
   Genes: XOO3915

7. L-glutamine:D-fructose-6-phosphate isomerase (deaminating), EC 2.6.1.16
   L-glutamine zwitterion + beta-D-fructofuranose 6-phosphate(2-) <=> 2-ammonio-2-deoxy-D-glucopyranose 6-phosphate(1-) + L-glutamate  (intracellular)
   Genes: XOO0746 or XOO3917

8. D-Glucosamine 1-phosphate 1,6-phosphomutase, EC 5.4.2.10, 5.4.2.2
   alpha-D-glucosamine 1-phosphate(1-) <=> 2-ammonio-2-deoxy-D-glucopyranose 6-phosphate(1-)  (intracellular)
   Genes: XOO3249

9. D-glucosamine-6-phosphate aminohydrolase (ketol isomerizing), EC 3.5.99.6
   H2O + 2-ammonio-2-deoxy-D-glucopyranose 6-phosphate(1-) <=> NH4(+) + beta-D-fructofuranose 6-phosphate(2-)  (intracellular)
   Genes: XOO0746 or XOO3917

10. alpha-D-Glucose 6-phosphate ketol-isomerase, EC 5.3.1.9
   beta-D-fructofuranose 6-phosphate(2-) <=> alpha-D-glucose 6-phosphate(2-)  (intracellular)
   Genes: XOO2360

11. alpha-D-Glucose 1-phosphate 1,6-phosphomutase, EC 5.4.2.10, 5.4.2.2, 5.4.2.5, 5.4.2.6, 5.4.2.8
   alpha-D-glucose 6-phosphate(2-) <=> alpha-D-glucose 1-phosphate(2-)  (intracellular)
   Genes: XOO0498 or XOO0797

12. UTP:alpha-D-glucose-1-phosphate uridylyltransferase, EC 2.7.7.9
   H(+) + diphosphate(3-) + UDP-D-glucose(2-) <=> H(+) + UTP (3-) + alpha-D-glucose 1-phosphate(2-)  (intracellular)
   Genes: XOO2186

13. UTP:N-acetyl-alpha-D-glucosamine-1-phosphate uridylyltransferase, EC 2.7.7.23
   H(+) + diphosphate(3-) + UDP-N-acetyl-alpha-D-glucosamine(2-) <=> H(+) + UTP (3-) + N-acetyl-alpha-D-glucosamine 1-phosphate(2-)  (intracellular)
   Genes: XOO0736

14. Acetyl-CoA:D-glucosamine-1-phosphate N-acetyltransferase, EC 2.3.1.157
   H(+) + CoA + N-acetyl-alpha-D-glucosamine 1-phosphate(2-) <=> acetyl-CoA(4-) + alpha-D-glucosamine 1-phosphate(1-)  (intracellular)
   Genes: XOO0736

15. acetyl-CoA:D-glucosamine-6-phosphate N-acetyltransferase, EC 2.3.1.4
   H(+) + CoA + N-acetyl-D-glucosamine 6-phosphate <=> acetyl-CoA(4-) + 2-ammonio-2-deoxy-D-glucopyranose 6-phosphate(1-)  (intracellular)
   Genes: XOO3915

16. ATP:alpha-D-glucose 6-phosphotransferase, EC 2.7.1.1, 2.7.1.2
   H(+) + alpha-D-glucose 6-phosphate(2-) + ADP <=> ATP + alpha-D-glucose  (intracellular)
   Genes: XOO1785 or XOO2315

17. Polyphosphate:D-glucose 6-phosphotransferase, EC 2.7.1.63
   an oligophosphate + alpha-D-glucose <=> an oligophosphate + alpha-D-glucose 6-phosphate(2-)  (intracellular)
   Genes: XOO1785 or XOO2315

18. ATP:D-fructose 6-phosphotransferase, EC 2.7.1.1, 2.7.1.4
   H(+) + ADP + beta-D-fructofuranose 6-phosphate(2-) <=> beta-D-fructofuranose + ATP  (intracellular)
   Genes: XOO2071

19. D-mannose-6-phosphate aldose-ketose-isomerase, EC 5.3.1.8
   beta-D-fructofuranose 6-phosphate(2-) <=> D-mannopyranose 6-phosphate(2-)  (intracellular)
   Genes: XOO0796

20. D-mannose 6-phosphate 1,6-phosphomutase, EC 5.4.2.8
   alpha-D-mannose 1-phosphate(2-) <=> D-mannopyranose 6-phosphate(2-)  (intracellular)
   Genes: XOO0498 or XOO0797

21. Phosphoenolpyruvate:UDP-N-acetyl-D-glucosamine 1-carboxyvinyl-transferase, EC 2.5.1.7
   UDP-N-acetyl-alpha-D-glucosamine(2-) + phosphoenolpyruvate <=> UDP-N-acetyl-3-O-(1-carboxylatovinyl)-alpha-D-glucosamine + phosphate  (intracellular)
   Genes: XOO1290

22. chitobiose N-acetylglucosaminohydrolase, EC 3.2.1.52
   N,N'-diacetylchitobiose + H2O <=> 2 N-acetyl-D-glucosamine  (intracellular)
   Genes: XOO1781 or XOO1867

23. GTP:alpha-D-mannose-1-phosphate guanylyltransferase, EC 2.7.7.13
   H(+) + GTP + alpha-D-mannose 1-phosphate(2-) <=> diphosphate(3-) + GDP-alpha-D-mannose  (intracellular)
   Genes: XOO0796

24. GDP:D-mannose-1-phosphate guanylyltransferase, EC 2.7.7.22
   H(+) + GDP-alpha-D-mannose + phosphate <=> H(+) + GDP(2-) + alpha-D-mannose 1-phosphate(2-)  (intracellular)
   Genes: XOO0796

25. D-xylose xylohydrolase, EC 3.2.1.37
   H2O + 1,4-beta-D-Xylan <=> D-xylose + 1,4-beta-D-Xylan  (intracellular)
   Genes: XOO4422 or XOO4540

26. alpha-L-arabinan arabinofuranohydrolase, EC 3.2.1.55
   H2O + Arabinan <=> L-arabinopyranose + Arabinan  (intracellular)
   Genes: XOO1317 or XOO4422

Genes: XOO2360, XOO0498, XOO0797, XOO1785, XOO2315, XOO2186, XOO2066, XOO2071, XOO0796, XOO0746, XOO3917, XOO4422, XOO4540, XOO0502, XOO0736, XOO3915, XOO3249, XOO1290, XOO2236, XOO1781, XOO1867, XOO3082, XOO1317

Subsystem: Amino sugar and nucleotide sugar metabolism